AGORA2 Anaerotruncus nov ERR2221396, a genome-scale metabolic model of Anaerotruncus nov ERR2221396: subsystems with one or two reactions

1. 5-dehydro-4-deoxyglucarate aldolase, EC 4.1.2.20
   5-Dehydro-4-deoxy-D-glucarate -> 2-Hydroxy-3-oxopropanoate + Pyruvate  (cytosol)
   Genes: ERR2221396.contigs.RAST.CDS.1939
2. 2-dehydro-3-deoxyglucarate aldolase (EC 4.1.2.20)
   2-Hydroxy-3-oxopropanoate + Pyruvate <-> 2-Dehydro-3-deoxy-D-glucarate  (cytosol)
   Genes: ERR2221396.contigs.RAST.CDS.1939
Subsystem: Ascorbate and aldarate metabolism

1. 3-Hydroxypropionyl-CoA hydro-lyase
   3-hydroxypropanoyl-CoA(4-) <-> H2O + acryloyl-CoA(4-)  (cytosol)
   Genes: ERR2221396.contigs.RAST.CDS.1924 or ERR2221396.contigs.RAST.CDS.1442 or ERR2221396.contigs.RAST.CDS.998
Subsystem: Carbon fixation pathways in prokaryotes

1. Acetyl Coenzyme A C-Acetyltransferase, EC 2.3.1.9
   2 Acetyl-CoA <-> Acetoacetyl-CoA + CoA  (cytosol)
   Genes: ERR2221396.contigs.RAST.CDS.3201 or ERR2221396.contigs.RAST.CDS.3201
Subsystem: Tryptophan metabolism

1. biotin-carboxyl-carrier-protein:carbon-dioxide ligase (ADP-forming)
   Holocarboxylase (biotin covalent bound to Lys residue of apoC) + ATP + Bicarbonate -> ADP + Carboxybiotin-carboxyl-carrier protein + H+ + phosphate  (cytosol)
   Genes: (ERR2221396.contigs.RAST.CDS.604 or ERR2221396.contigs.RAST.CDS.754) and unknown gene and (ERR2221396.contigs.RAST.CDS.2396 or ERR2221396.contigs.RAST.CDS.1625) and ERR2221396.contigs.RAST.CDS.602
Subsystem: Biotin metabolism

1. 2-Deoxy-5-Keto-D-gluconate kinase, EC 2.7.1.92
   ATP + 2-deoxy-5-keto-D-gluconic acid -> ADP + 6-phosphonato-5-dehydro-2-deoxy-D-gluconate(3-) + H+  (cytosol)
   Genes: ERR2221396.contigs.RAST.CDS.2260 and unknown gene
2. inositol 2 dehydrogenase, EC 1.1.1.18
   myo-inositol + NAD+ -> 2-Inosose + H+ + NADH  (cytosol)
   Genes: ERR2221396.contigs.RAST.CDS.473
Subsystem: Inositol phosphate metabolism

1. glutamyl-tRNA reductase, EC 1.2.1.70
   L-Glutamyl-tRNA(Glu) + H+ + NADPH -> L-Glutamate 1-semialdehyde + NADP+ + tRNA (Glu)  (cytosol)
   Genes: ERR2221396.contigs.RAST.CDS.1599
2. Glutamyl-tRNA synthetase, EC 6.1.1.17
   ATP + L-glutamate + tRNA (Glu) -> AMP + L-Glutamyl-tRNA(Glu) + Diphosphate  (cytosol)
   Genes: ERR2221396.contigs.RAST.CDS.693
Subsystem: tRNA Charging

1. isochorismatase, EC 3.3.2.1
   H2O + Isochorismate -> 2,3-Dihydro-2,3-dihydroxybenzoate + Pyruvate  (cytosol)
   Genes: ERR2221396.contigs.RAST.CDS.454
Subsystem: Biosynthesis of siderophore group nonribosomal peptides

1. Malonate decarboxylase, EC 4.1.1.89
   Malonate + H+ -> Acetate + CO2  (cytosol)
   Genes: ERR2221396.contigs.RAST.CDS.3082 and unknown genes and ERR2221396.contigs.RAST.CDS.3081 and ERR2221396.contigs.RAST.CDS.3084 and ERR2221396.contigs.RAST.CDS.3083
Subsystem: Others

1. RE1944, EC 2.3.1.65
   ATP + Lipoate <-> lipoyl-AMP(1-) + Diphosphate  (cytosol)
   Genes: ERR2221396.contigs.RAST.CDS.2003
Subsystem: Lipoate metabolism

1. Selenophosphate Synthase, EC 2.7.9.3
   ATP + H2O + Selenide -> AMP + phosphate + Selenophosphate  (cytosol)
   Genes: ERR2221396.contigs.RAST.CDS.1699
Subsystem: Selenoamino acid metabolism

1. Acetyl-CoA:acetoacetyl-CoA transferase, alpha subunit (EC 2.8.3.8), EC 2.8.3.-
   Naphthyl-2-methyl-succinic acid + Succinyl-CoA <-> Naphthyl-2-methyl-succinyl-CoA + Succinate  (cytosol)
   Genes: ERR2221396.contigs.RAST.CDS.3200 and unknown gene
Subsystem: Naphthalene degradation

1. Superoxide Dismutase, EC 1.15.1.1
   2 H+ + 2 superoxide -> Hydrogen peroxide + O2  (cytosol)
   Genes: ERR2221396.contigs.RAST.CDS.1992
2. hydrogen peroxide reductase (thioredoxin), EC 1.11.1.7
   Hydrogen peroxide + Reduced thioredoxin -> 2 H2O + Oxidized thioredoxin  (cytosol)
   Genes: ERR2221396.contigs.RAST.CDS.1066 or ERR2221396.contigs.RAST.CDS.1711
Subsystem: ROS detoxification

1. sulfite reductase (NADPH2), EC 1.8.2.2
   3 H2O + Hydrogen sulfide + 3 NADP+ <-> 5 H+ + 3 NADPH + Sulfite  (cytosol)
   Genes: unknown gene and ERR2221396.contigs.RAST.CDS.2990
2. Thioredoxin reductase (EC 1.8.1.9)
   H+ + NADPH + Oxidized thioredoxin <-> NADP+ + Reduced thioredoxin  (cytosol)
   Genes: ERR2221396.contigs.RAST.CDS.1046
Subsystem: Sulfur metabolism

1. dTDP-4-dehydrorhamnose reductase, reversible, EC 1.1.1.133
   dTDP-4-dehydro-6-deoxy-L-mannose(2-) + H+ + NADPH <-> dTDP-L-rhamnose + NADP+  (cytosol)
   Genes: ERR2221396.contigs.RAST.CDS.1285
Subsystem: Lipopolysaccharide biosynthesis

1. DTDPglucose 4, 6-Dehydratase, EC 4.2.1.46
   dTDP-glucose(2-) -> dTDP-4-dehydro-6-deoxy-alpha-D-glucose(2-) + H2O  (cytosol)
   Genes: ERR2221396.contigs.RAST.CDS.1476
Subsystem: Nucleotide sugar metabolism